# Metabolic pathways - Syngnathoides biaculeatus (alligator pipefish) (part 10 of 12)
KEGG pathway sbia01100
Organism: Syngnathoides biaculeatus (alligator pipefish) (Eukaryotes > Animals > Fishes > other Teleostei)
Derived from the reference map by orthology, which does not show that the pathway is active here.

Further reactions
- Putrescine <=> N-Acetylputrescine. Acetyl-CoA + Putrescine <=> CoA + N-Acetylputrescine (R01154, EC 2.3.1.57). Catalysed by diamine N-acetyltransferase: 133491572, sat1a.1 (133491692), sat2b (133492116), 133492886.
- Spermidine <=> Spermine. S-Adenosylmethioninamine + Spermidine <=> 5'-Methylthioadenosine + Spermine (R02869, EC 2.5.1.22). Catalysed by spermine synthase: sms (133491607).
- 5-Hydroxy-L-tryptophan <=> 5-Hydroxy-N-formylkynurenine. 5-Hydroxy-L-tryptophan + Oxygen <=> 5-Hydroxy-N-formylkynurenine (R02702, EC 1.13.11.52). Catalysed by indoleamine 2,3-dioxygenase: ido1.
- 5-Hydroxy-N-formylkynurenine <=> 5-Hydroxykynurenine. 5-Hydroxy-N-formylkynurenine + H2O <=> 5-Hydroxykynurenine + Formate (R04911, EC 3.5.1.9). Catalysed by arylformamidase: afmid.
- L-Noradrenaline <=> 3,4-Dihydroxymandelaldehyde. L-Noradrenaline + H2O + Oxygen <=> 3,4-Dihydroxymandelaldehyde + Ammonia + Hydrogen peroxide (R02532, EC 1.4.3.4). Catalysed by monoamine oxidase: maoa.
- 3,4-Dihydroxymandelaldehyde <=> L-Adrenaline. L-Adrenaline + H2O + Oxygen <=> 3,4-Dihydroxymandelaldehyde + Methylamine + Hydrogen peroxide (R02919, EC 1.4.3.4). Catalysed by monoamine oxidase: maoa.
- L-Adrenaline <=> L-Metanephrine. S-Adenosyl-L-methionine + L-Adrenaline <=> S-Adenosyl-L-homocysteine + L-Metanephrine (R02920, EC 2.1.1.6). Catalysed by catechol O-methyltransferase: tomt, comtb, 133508386.
- L-Metanephrine <=> 3-Methoxy-4-hydroxyphenylglycolaldehyde. L-Metanephrine + H2O + Oxygen <=> 3-Methoxy-4-hydroxyphenylglycolaldehyde + Hydrogen peroxide + Methylamine (R04894, EC 1.4.3.4). Catalysed by monoamine oxidase: maoa.
- 3-Methoxy-4-hydroxyphenylglycolaldehyde <=> 3-Methoxy-4-hydroxymandelate. 3-Methoxy-4-hydroxyphenylglycolaldehyde + NAD+ + H2O <=> 3-Methoxy-4-hydroxymandelate + NADH + H+ (R04891, EC 1.2.1.5). Catalysed by aldehyde dehydrogenase (NAD(P)+): aldh3b4, aldh3b1.
- 3-Methoxy-4-hydroxyphenylglycolaldehyde <=> 3-Methoxy-4-hydroxymandelate. 3-Methoxy-4-hydroxyphenylglycolaldehyde + NADP+ + H2O <=> 3-Methoxy-4-hydroxymandelate + NADPH + H+ (R04892, EC 1.2.1.5). Catalysed by aldehyde dehydrogenase (NAD(P)+): aldh3b4, aldh3b1.
- 3,4-Dihydroxymandelaldehyde <=> 3,4-Dihydroxyphenylethyleneglycol. 3,4-Dihydroxyphenylethyleneglycol + NAD+ <=> 3,4-Dihydroxymandelaldehyde + NADH + H+ (R04880, EC 1.1.1.1). Catalysed by S-(hydroxymethyl)glutathione dehydrogenase / alcohol dehydrogenase: adh5, 133513056.
- 3,4-Dihydroxyphenylethyleneglycol <=> 3-Methoxy-4-hydroxyphenylethyleneglycol. S-Adenosyl-L-methionine + 3,4-Dihydroxyphenylethyleneglycol <=> S-Adenosyl-L-homocysteine + 3-Methoxy-4-hydroxyphenylethyleneglycol (R04881, EC 2.1.1.6). Catalysed by catechol O-methyltransferase: tomt, comtb, 133508386.
- 3,4-Dihydroxymandelaldehyde <=> 3,4-Dihydroxymandelate. 3,4-Dihydroxymandelaldehyde + NAD+ + H2O <=> 3,4-Dihydroxymandelate + NADH + H+ (R04882, EC 1.2.1.5). Catalysed by aldehyde dehydrogenase (NAD(P)+): aldh3b4, aldh3b1.
- 3,4-Dihydroxymandelate <=> 3-Methoxy-4-hydroxymandelate. S-Adenosyl-L-methionine + 3,4-Dihydroxymandelate <=> S-Adenosyl-L-homocysteine + 3-Methoxy-4-hydroxymandelate (R04887, EC 2.1.1.6). Catalysed by catechol O-methyltransferase: tomt, comtb, 133508386.
- 3,4-Dihydroxymandelaldehyde <=> 3,4-Dihydroxymandelate. 3,4-Dihydroxymandelaldehyde + NADP+ + H2O <=> 3,4-Dihydroxymandelate + NADPH + H+ (R04883, EC 1.2.1.5). Catalysed by aldehyde dehydrogenase (NAD(P)+): aldh3b4, aldh3b1.
- L-Noradrenaline <=> L-Normetanephrine. S-Adenosyl-L-methionine + L-Noradrenaline <=> S-Adenosyl-L-homocysteine + L-Normetanephrine (R02534, EC 2.1.1.6). Catalysed by catechol O-methyltransferase: tomt, comtb, 133508386.
- L-Normetanephrine <=> 3-Methoxy-4-hydroxyphenylglycolaldehyde. L-Normetanephrine + H2O + Oxygen <=> 3-Methoxy-4-hydroxyphenylglycolaldehyde + Ammonia + Hydrogen peroxide (R04893, EC 1.4.3.4). Catalysed by monoamine oxidase: maoa.
- L-Glutamate 5-semialdehyde <=> L-Glutamate. L-Glutamate 5-semialdehyde + NAD+ + H2O <=> L-Glutamate + NADH + H+ (R00245, EC 1.2.1.88). Catalysed by 1-pyrroline-5-carboxylate dehydrogenase: aldh4a1.
- 3'-Phosphoadenylyl sulfate <=> Adenylyl sulfate. 3'-Phosphoadenylyl sulfate + H2O <=> Adenylyl sulfate + Orthophosphate (R00508, EC 3.1.3.7). Catalysed by 3'(2'), 5'-bisphosphate nucleotidase: bpnt1 (133496627); Golgi-resident PAP phosphatase: bpnt2 (133511274).
- D-Galactose <=> Galactitol. D-Galactose + NADH + H+ <=> Galactitol + NAD+ (R01093, EC 1.1.1.21). Catalysed by aldehyde reductase: 133493587.
- D-Galactose <=> Galactitol. D-Galactose + NADPH + H+ <=> Galactitol + NADP+ (R01095, EC 1.1.1.21). Catalysed by aldehyde reductase: 133493587.
- UDP-alpha-D-galactose <=> Lactose. UDP-alpha-D-galactose + D-Glucose <=> UDP + Lactose (R00503, EC 2.4.1.22). Catalysed by beta-1,4-galactosyltransferase 1: 133493033, b4galt1l; beta-1,4-galactosyltransferase 2: b4galt2.
- Lactose <=> alpha-D-Glucose + D-Galactose. Lactose + H2O <=> alpha-D-Glucose + D-Galactose (R01678, EC 3.2.1.108, 3.2.1.23). Catalysed by lactase-phlorizin hydrolase: 133512064; beta-galactosidase: glb1.
- Raffinose <=> Sucrose. Raffinose + H2O <=> D-Galactose + Sucrose (R01103, EC 3.2.1.22). Catalysed by alpha-galactosidase: gla (133508503).
- Melibiose <=> D-Glucose. Melibiose + H2O <=> D-Galactose + D-Glucose (R01101, EC 3.2.1.22). Catalysed by alpha-galactosidase: gla.
- D-Gal alpha 1->6D-Gal alpha 1->6D-Glucose <=> D-Galactose. D-Gal alpha 1->6D-Gal alpha 1->6D-Glucose + H2O <=> D-Galactose + Melibiose (R05549, EC 3.2.1.22). Catalysed by alpha-galactosidase: gla.
- Raffinose <=> Stachyose. Stachyose + H2O <=> Raffinose + D-Galactose (R03634, EC 3.2.1.22). Catalysed by alpha-galactosidase: gla.
- 1-Alkyl-2-acylglycerol <=> 1-Alkyl-2-acylglycerophosphoethanolamine. CDP-ethanolamine + 1-Alkyl-2-acylglycerol <=> CMP + 1-Alkyl-2-acylglycerophosphoethanolamine (R06364, EC 2.7.8.1). Catalysed by ethanolaminephosphotransferase: selenoi; choline/ethanolamine phosphotransferase: cept1b.
- sn-Glycerol 3-phosphate <=> Glycerone phosphate. sn-Glycerol 3-phosphate + NAD+ <=> Glycerone phosphate + NADH + H+ (R00842, EC 1.1.1.8). Catalysed by glycerol-3-phosphate dehydrogenase (NAD+): 133506216, 133507412, 133513126.
- sn-Glycerol 3-phosphate <=> Glycerol. ATP + Glycerol <=> ADP + sn-Glycerol 3-phosphate (R00847, EC 2.7.1.30). Catalysed by glycerol kinase: gk (133506721), 133511807.
- sn-Glycerol 3-phosphate <=> Glycerone phosphate. sn-Glycerol 3-phosphate + FAD <=> Glycerone phosphate + FADH2 (R00848, EC 1.1.5.3). Catalysed by glycerol-3-phosphate dehydrogenase: gpd2 (133506072).
- Acylglycerone phosphate <=> O-Alkylglycerone phosphate. Acylglycerone phosphate + Long-chain alcohol <=> O-Alkylglycerone phosphate + Long-chain acid anion (R04311, EC 2.5.1.26). Catalysed by alkyldihydroxyacetonephosphate synthase: agps (133512491).
- 1-Alkyl-2-acetyl-sn-glycerol <=> 2-Acetyl-1-alkyl-sn-glycero-3-phosphocholine. CDP-choline + 1-Alkyl-2-acetyl-sn-glycerol <=> CMP + 2-Acetyl-1-alkyl-sn-glycero-3-phosphocholine (R04321, EC 2.7.8.2). Catalysed by diacylglycerol cholinephosphotransferase: chpt1, 133493563; choline/ethanolamine phosphotransferase: cept1b.
- 2-Acetyl-1-alkyl-sn-glycero-3-phosphocholine <=> 1-Organyl-2-lyso-sn-glycero-3-phosphocholine. Acetyl-CoA + 1-Organyl-2-lyso-sn-glycero-3-phosphocholine <=> CoA + 2-Acetyl-1-alkyl-sn-glycero-3-phosphocholine (R03437, EC 2.3.1.67). Catalysed by lysophosphatidylcholine acyltransferase / lyso-PAF acetyltransferase: lpcat2 (133498149), lpcat1 (133498924), 133501099; lysophospholipid acyltransferase: lpcat4 (133494386).
- 1-Organyl-2-lyso-sn-glycero-3-phosphocholine <=> 1-Radyl-2-acyl-sn-glycero-3-phosphocholine. Acyl-CoA + 1-Organyl-2-lyso-sn-glycero-3-phosphocholine <=> CoA + 1-Radyl-2-acyl-sn-glycero-3-phosphocholine (R03438, EC 2.3.1.23). Catalysed by lysophosphatidylcholine acyltransferase / lyso-PAF acetyltransferase: lpcat2, lpcat1, 133501099.
- 1-Organyl-2-lyso-sn-glycero-3-phosphocholine <=> 1-Radyl-2-acyl-sn-glycero-3-phosphocholine. 1-Radyl-2-acyl-sn-glycero-3-phosphocholine + H2O <=> 1-Organyl-2-lyso-sn-glycero-3-phosphocholine + Carboxylate (R07387, EC 3.1.1.4). Catalysed by secretory phospholipase A2: 133491212, pla2g1b, pla2g12a, 133506459, pla2g12b, pla2g10; phospholipase B1, membrane-associated: 133496578, si:dkey-177p2.18, 133512919; cytosolic phospholipase A2: pla2g4ab, 133510263, 133510264; calcium-independent phospholipase A2: pla2g6; HRAS-like suppressor 3: plaat1l, rarres3.
- 2-Acetyl-1-alkyl-sn-glycero-3-phosphocholine <=> 1-Organyl-2-lyso-sn-glycero-3-phosphocholine. 2-Acetyl-1-alkyl-sn-glycero-3-phosphocholine + H2O <=> 1-Organyl-2-lyso-sn-glycero-3-phosphocholine + Acetate (R04452, EC 3.1.1.47). Catalysed by platelet-activating factor acetylhydrolase: pla2g7 (133496172); platelet-activating factor acetylhydrolase IB subunit alpha: 133491444, pafah1b1a (133505011); platelet-activating factor acetylhydrolase IB subunit beta/gamma: pafah1b2 (133491915), pafah1b3 (133500371).
- 1,2-Diacyl-sn-glycerol <=> Phosphatidate. ATP + 1,2-Diacyl-sn-glycerol <=> ADP + Phosphatidate (R02240, EC 2.7.1.107). Catalysed by diacylglycerol kinase (ATP): dgki (133493304), si:dkey-172j4.3 (133494378), dgkb (133500612), dgkh (133502761), 133504551, dgke (133506470), 133507292, 133508294, dgkza (133509272), dgkaa (133510821), dgkg (133511714).
- N-Acetyl-D-glucosamine 6-phosphate <=> D-Glucosamine 6-phosphate. N-Acetyl-D-glucosamine 6-phosphate + H2O <=> D-Glucosamine 6-phosphate + Acetate (R02059, EC 3.5.1.25). Catalysed by N-acetylglucosamine-6-phosphate deacetylase: amdhd2 (133514019).
- cis-4-Hydroxy-D-proline <=> 1-Pyrroline-4-hydroxy-2-carboxylate. cis-4-Hydroxy-D-proline + Oxygen <=> 1-Pyrroline-4-hydroxy-2-carboxylate + Hydrogen peroxide (R04221, EC 1.4.3.3). Catalysed by D-amino-acid oxidase: 133499889.
- 3-(Methylthio)propanoate <=> 1,2-Dihydroxy-5-(methylthio)pent-1-en-3-one. 1,2-Dihydroxy-5-(methylthio)pent-1-en-3-one + Oxygen <=> 3-(Methylthio)propanoate + Formate + CO (R07363, EC 1.13.11.53). Catalysed by 1,2-dihydroxy-3-keto-5-methylthiopentene dioxygenase: adi1.
- Phytic acid <=> 1-Diphosinositol pentakisphosphate. ATP + Phytic acid <=> ADP + 1-Diphosinositol pentakisphosphate (R05799, EC 2.7.4.24). Catalysed by inositol-hexakisphosphate/diphosphoinositol-pentakisphosphate 1-kinase: ppip5k1a (133498646), ppip5k1b (133502074).
- 5-PP-InsP5 <=> 1D-myo-Inositol 1,5-bis(diphosphate) 2,3,4,6-tetrakisphosphate. ATP + 5-PP-InsP5 <=> ADP + 1D-myo-Inositol 1,5-bis(diphosphate) 2,3,4,6-tetrakisphosphate (R08964, EC 2.7.4.24). Catalysed by inositol-hexakisphosphate/diphosphoinositol-pentakisphosphate 1-kinase: ppip5k1a, ppip5k1b.
- Calcidiol <=> Secalciferol. Calcidiol + 2 Reduced adrenal ferredoxin + 2 H+ + Oxygen <=> Secalciferol + 2 Oxidized adrenal ferredoxin + H2O (R09516, EC 1.14.15.16). Catalysed by vitamin D3 24-hydroxylase: cyp24a1 (133507962).
- Calcitriol <=> Calcitetrol. Calcitriol + 2 Reduced adrenal ferredoxin + 2 H+ + Oxygen <=> Calcitetrol + 2 Oxidized adrenal ferredoxin + H2O (R09515, EC 1.14.15.16). Catalysed by vitamin D3 24-hydroxylase: cyp24a1.
- 1-Acylglycerol <=> 1-Acyl-sn-glycerol 3-phosphate. ATP + 1-Acylglycerol <=> ADP + 1-Acyl-sn-glycerol 3-phosphate (R02757, EC 2.7.1.94). Catalysed by acylglycerol kinase: agk (133501631).
- 1-Acylglycerol <=> 1,2-Diacyl-sn-glycerol. Acyl-CoA + 1-Acylglycerol <=> CoA + 1,2-Diacyl-sn-glycerol (R03755, EC 2.3.1.22). Catalysed by 2-acylglycerol O-acyltransferase 2: mogat2 (133491708), mogat3a (133494893).
- 1-Acylglycerol <=> 1,2-Diacyl-sn-glycerol. 2,3-Dehydroacyl-CoA + 1-Acylglycerol <=> CoA + 1,2-Diacyl-sn-glycerol (R03756, EC 2.3.1.22). Catalysed by 2-acylglycerol O-acyltransferase 2: mogat2, mogat3a.
- Lactosylceramide <=> Globotriaosylceramide. H2O + Globotriaosylceramide <=> D-Galactose + Lactosylceramide (R05961, EC 3.2.1.22). Catalysed by alpha-galactosidase: gla.
- Globotriaosylceramide <=> Globoside. H2O + Globoside <=> N-Acetyl-D-galactosamine + Globotriaosylceramide (R05963, EC 3.2.1.52). Catalysed by hexosaminidase: hexb.
- Galactosylgloboside <=> Monosialylgalactosylgloboside. CMP-N-acetylneuraminate + Galactosylgloboside <=> CMP + Monosialylgalactosylgloboside (R05967, EC 2.4.3.2). Catalysed by beta-galactoside alpha-2,3-sialyltransferase (sialyltransferase 4A): 133498469; beta-galactoside alpha-2,3-sialyltransferase (sialyltransferase 4B): st3gal2.
- Monosialylgalactosylgloboside <=> V3(NeuAc)2-Gb5Cer. Monosialylgalactosylgloboside + CMP-N-acetylneuraminate <=> V3(NeuAc)2-Gb5Cer + CMP (R13175, EC 2.4.3.8). Catalysed by alpha-N-acetylneuraminate alpha-2,8-sialyltransferase (sialyltransferase 8A): st8sia1.
- GM3 <=> GM2. UDP-N-acetyl-D-galactosamine + GM3 <=> UDP + GM2 (R05939, EC 2.4.1.92). Catalysed by (N-Acetylneuraminyl)-galactosylglucosylceramide N-acetylgalactosaminyltransferase: b4galnt1a (133505580), b4galnt1b (133507139).
- GM2 <=> GM1. UDP-D-galactose + GM2 <=> UDP + GM1 (R05941, EC 2.4.1.62). Catalysed by ganglioside galactosyltransferase: b3galt4 (133507102).
- GM1 <=> GD1a. CMP-N-acetylneuraminate + GM1 <=> CMP + GD1a (R05942, EC 2.4.3.2). Catalysed by beta-galactoside alpha-2,3-sialyltransferase (sialyltransferase 4A): 133498469; beta-galactoside alpha-2,3-sialyltransferase (sialyltransferase 4B): st3gal2.
- GD1a <=> GT1a. CMP-N-acetylneuraminate + GD1a <=> CMP + GT1a (R05943, EC 2.4.3.-). Catalysed by alpha-N-acetyl-neuraminate alpha-2,8-sialyltransferase (sialyltransferase 8E): st8sia5.
- GM2 <=> GM1. GM1 + H2O <=> GM2 + D-Galactose (R06010, EC 3.2.1.23). Catalysed by beta-galactosidase: glb1.
- GM3 <=> GM2. GM2 + H2O <=> GM3 + N-Acetyl-D-galactosamine (R06004, EC 3.2.1.52). Catalysed by hexosaminidase: hexb.
- GD3 <=> GD2. UDP-N-acetyl-D-galactosamine + GD3 <=> UDP + GD2 (R05946, EC 2.4.1.92). Catalysed by (N-Acetylneuraminyl)-galactosylglucosylceramide N-acetylgalactosaminyltransferase: b4galnt1a, b4galnt1b.
- GD2 <=> GD1b. UDP-D-galactose + GD2 <=> UDP + GD1b (R05948, EC 2.4.1.62). Catalysed by ganglioside galactosyltransferase: b3galt4.
- GD1b <=> GT1b. CMP-N-acetylneuraminate + GD1b <=> CMP + GT1b (R05949, EC 2.4.3.2). Catalysed by beta-galactoside alpha-2,3-sialyltransferase (sialyltransferase 4A): 133498469; beta-galactoside alpha-2,3-sialyltransferase (sialyltransferase 4B): st3gal2.
- GT1b <=> GQ1b. CMP-N-acetylneuraminate + GT1b <=> CMP + GQ1b (R05950, EC 2.4.99.-). Catalysed by alpha-N-acetyl-neuraminate alpha-2,8-sialyltransferase (sialyltransferase 8E): st8sia5.
- GT3 <=> GT2. UDP-N-acetyl-D-galactosamine + GT3 <=> UDP + GT2 (R05952, EC 2.4.1.92). Catalysed by (N-Acetylneuraminyl)-galactosylglucosylceramide N-acetylgalactosaminyltransferase: b4galnt1a, b4galnt1b.
- GT2 <=> GT1c. UDP-D-galactose + GT2 <=> UDP + GT1c (R05953, EC 2.4.1.62). Catalysed by ganglioside galactosyltransferase: b3galt4.
- Choline phosphate <=> Choline. Choline phosphate + H2O <=> Choline + Orthophosphate (R06871, EC 3.1.3.75). Catalysed by phosphoethanolamine/phosphocholine phosphatase: 133495176, phospho1 (133514151).
- Phosphatidylethanolamine <=> Phosphatidate. Phosphatidylethanolamine + H2O <=> Ethanolamine + Phosphatidate (R02051, EC 3.1.4.4). Catalysed by phospholipase D1/2: pld2, 133492883, pld1a; phospholipase D3/4: pld3, pld7, 133513714.
- Phosphatidylethanolamine <=> Phosphatidylserine. Phosphatidylethanolamine + L-Serine <=> Phosphatidylserine + Ethanolamine (R07376, EC 2.7.8.29). Catalysed by phosphatidylserine synthase 2: ptdss2 (133501883).
- CDP-diacylglycerol <=> Phosphatidylglycerophosphate. CDP-diacylglycerol + sn-Glycerol 3-phosphate <=> CMP + Phosphatidylglycerophosphate (R01801, EC 2.7.8.5). Catalysed by CDP-diacylglycerol---glycerol-3-phosphate 3-phosphatidyltransferase: 133495247.
- CDP-diacylglycerol + Phosphatidylglycerol <=> Cardiolipin. Phosphatidylglycerol + CDP-diacylglycerol <=> Cardiolipin + CMP (R02030, EC 2.7.8.41). Catalysed by cardiolipin synthase (CMP-forming): crls1 (133509731).
- D-Glucose 6-phosphate <=> D-Glucose. ATP + D-Glucose <=> ADP + D-Glucose 6-phosphate (R00299, EC 2.7.1.1, 2.7.1.2). Catalysed by hexokinase: 133491696, 133497989, hk2, 133506548; glucokinase: gck.
- D-Glucose 6-phosphate <=> D-Glucose. D-Glucose 6-phosphate + H2O <=> D-Glucose + Orthophosphate (R00303, EC 3.1.3.9). Catalysed by glucose-6-phosphatase: g6pc1a.1, g6pc1a.2, g6pc3, 133512141.
- D-Glucose 6-phosphate <=> D-Fructose 6-phosphate (R00771, EC 5.3.1.9). Catalysed by glucose-6-phosphate isomerase: gpib, 133511997.
- D-Glucose 6-phosphate <=> 1D-myo-Inositol 3-phosphate (R07324, EC 5.5.1.4). Catalysed by myo-inositol-1-phosphate synthase: 133513479.
- D-Ornithine <=> 5-Amino-2-oxopentanoic acid. D-Ornithine + H2O + Oxygen <=> 5-Amino-2-oxopentanoic acid + Ammonia + Hydrogen peroxide (R02457, EC 1.4.3.3). Catalysed by D-amino-acid oxidase: 133499889.
- Lactosylceramide <=> Glucosylceramide. Lactosylceramide + H2O <=> Glucosylceramide + D-Galactose (R03355, EC 3.2.1.23). Catalysed by beta-galactosidase: glb1.
- Lactosylceramide <=> GA2. UDP-N-acetyl-D-galactosamine + Lactosylceramide <=> UDP + GA2 (R05938, EC 2.4.1.92). Catalysed by (N-Acetylneuraminyl)-galactosylglucosylceramide N-acetylgalactosaminyltransferase: b4galnt1a, b4galnt1b.
- GA2 <=> Asialo-GM1. UDP-D-galactose + GA2 <=> UDP + Asialo-GM1 (R05956, EC 2.4.1.62). Catalysed by ganglioside galactosyltransferase: b3galt4.
- Asialo-GM1 <=> GM1b. CMP-N-acetylneuraminate + Asialo-GM1 <=> CMP + GM1b (R05957, EC 2.4.3.2). Catalysed by beta-galactoside alpha-2,3-sialyltransferase (sialyltransferase 4A): 133498469; beta-galactoside alpha-2,3-sialyltransferase (sialyltransferase 4B): st3gal2.
- GM1b <=> GD1c. CMP-N-acetylneuraminate + GM1b <=> CMP + GD1c (R05958). Catalysed by alpha-N-acetyl-neuraminate alpha-2,8-sialyltransferase (sialyltransferase 8E): st8sia5.
- Lactosylceramide <=> Lactosylceramide sulfate. 3'-Phosphoadenylyl sulfate + Lactosylceramide <=> Adenosine 3',5'-bisphosphate + Lactosylceramide sulfate (R12960, EC 2.8.2.11). Catalysed by galactosylceramide sulfotransferase: gal3st1b, gal3st1a.
- Lactosylceramide sulfate <=> Gangliotriaosylceramide-II3 sulfate. UDP-N-acetyl-D-galactosamine + Lactosylceramide sulfate <=> UDP + Gangliotriaosylceramide-II3 sulfate (R12962, EC 2.4.1.92). Catalysed by (N-Acetylneuraminyl)-galactosylglucosylceramide N-acetylgalactosaminyltransferase: b4galnt1a, b4galnt1b.
- Lactosylceramide sulfate <=> Gangliotriaosylceramide-II3 sulfate. Gangliotriaosylceramide-II3 sulfate + H2O <=> Lactosylceramide sulfate + N-Acetyl-D-galactosamine (R12963, EC 3.2.1.52). Catalysed by hexosaminidase: hexb.
- Lactosylceramide <=> Lactosylceramide sulfate. Lactosylceramide sulfate + H2O <=> Lactosylceramide + Sulfate (R12961, EC 3.1.6.8). Catalysed by arylsulfatase A: arsa.
- Glutathione <=> Cys-Gly. Glutathione + H2O <=> Cys-Gly + L-Glutamate (R00494, EC 3.4.19.13). Catalysed by gamma-glutamyltranspeptidase / glutathione hydrolase: 133496378; gamma-glutamyltranspeptidase / glutathione hydrolase / leukotriene-C4 hydrolase: ggt5b (133490800), ggt5a (133498946), ggt1a (133499745), 133515247.
- Cys-Gly <=> Glycine + L-Cysteine. Cys-Gly + H2O <=> L-Cysteine + Glycine (R00899, EC 3.4.11.1, 3.4.11.2). Catalysed by leucyl aminopeptidase: zgc:152830 (133499178); aminopeptidase N: 133498211, anpepb.1 (133501745), anpeplb (133502635); cytosol aminopeptidase: lap3 (133506184).
- Glutathione <=> (5-L-Glutamyl)-L-amino acid. Glutathione + L-Amino acid <=> Cys-Gly + (5-L-Glutamyl)-L-amino acid (R01262, EC 2.3.2.2). Catalysed by gamma-glutamyltranspeptidase / glutathione hydrolase: 133496378; gamma-glutamyltranspeptidase / glutathione hydrolase / leukotriene-C4 hydrolase: ggt5b, ggt5a, ggt1a, 133515247.
- (5-L-Glutamyl)-L-amino acid <=> 5-Oxoproline. (5-L-Glutamyl)-L-amino acid <=> 5-Oxoproline + L-Amino acid (R03749, EC 4.3.2.9). Catalysed by gamma-glutamylcyclotransferase: ggcta.
- Glutathione <=> R-S-Glutathione. RX + Glutathione <=> Halide + R-S-Glutathione (R03522, EC 2.5.1.18). Catalysed by glutathione S-transferase: 133493873, 133493875, gstt1a (133498941), 133499034, 133499040, 133509770, gsta.1 (133510093), mgst3a (133510485), mgst3b (133512971), 133513737; glutathione S-transferase kappa 1: 133500743; glutathione transferase: lancl1 (133506563).
- R-S-Glutathione <=> R-S-Cysteinylglycine. R-S-Glutathione + H2O <=> R-S-Cysteinylglycine + L-Glutamate (R03916, EC 2.3.2.2). Catalysed by gamma-glutamyltranspeptidase / glutathione hydrolase: 133496378; gamma-glutamyltranspeptidase / glutathione hydrolase / leukotriene-C4 hydrolase: ggt5b, ggt5a, ggt1a, 133515247.
- R-S-Cysteinylglycine <=> S-Substituted L-cysteine. R-S-Cysteinylglycine + H2O <=> S-Substituted L-cysteine + Glycine (R04951, EC 3.4.11.1, 3.4.11.2). Catalysed by leucyl aminopeptidase: zgc:152830; aminopeptidase N: 133498211, anpepb.1, anpeplb; cytosol aminopeptidase: lap3.
- Glutathione disulfide <=> Glutathione. 2 Glutathione + NADP+ <=> Glutathione disulfide + NADPH + H+ (R00115, EC 1.8.1.7). Catalysed by glutathione reductase (NADPH): gsr (133508456).
- Glutathione <=> 5-Oxoproline + Cys-Gly. Glutathione <=> Cys-Gly + 5-Oxoproline (R11861, EC 4.3.2.7). Catalysed by glutathione-specific gamma-glutamylcyclotransferase: chac2 (133495678), chac1 (133496461), 133513434.
- Glutathione disulfide <=> Glutathione. Hydrogen peroxide + 2 Glutathione <=> Glutathione disulfide + 2 H2O (R00274, EC 1.11.1.9). Catalysed by glutathione peroxidase: gpx9 (133495180), gpx8 (133499434), gpx7 (133503752), gpx1b (133508144), gpx3 (133508348), gpx2 (133513475).
- Glutathione disulfide <=> Glutathione. Insulin + 2 Glutathione <=> Reduced insulin + Glutathione disulfide (R02824, EC 1.8.4.2). Catalysed by protein-disulfide reductase (glutathione): txndc12 (133510678).
- Glutathione disulfide <=> Glutathione. Lipid hydroperoxide + 2 Glutathione <=> Lipid + Glutathione disulfide + 2 H2O (R03167, EC 1.11.1.12). Catalysed by phospholipid-hydroperoxide glutathione peroxidase: gpx4a (133503717), 133511306.
- Glutathione disulfide <=> Glutathione. Protein dithiol + Glutathione disulfide <=> Protein disulfide + 2 Glutathione (R03915, EC 1.8.4.2). Catalysed by protein-disulfide reductase (glutathione): txndc12.
- Glutathione disulfide <=> Glutathione. 2 Glutathione + ROOH <=> Glutathione disulfide + H2O + ROH (R12578, EC 1.11.1.27). Catalysed by peroxiredoxin 6: prdx6.
- Lc4Cer <=> 3'-isoLM1. CMP-N-acetylneuraminate + Lc4Cer <=> CMP + 3'-isoLM1 (R06153, EC 2.4.3.6). Catalysed by N-acetyllactosaminide alpha-2,3-sialyltransferase (sialyltransferase 6): st3gal3b (133510511); beta-galactoside alpha-2,3-sialyltransferase (sialyltransferase 4C): st3gal4 (133505308).
- Paragloboside <=> nLc5Cer. UDP-N-acetyl-D-glucosamine + Paragloboside <=> UDP + nLc5Cer (R05975, EC 2.4.1.149). Catalysed by N-acetyllactosaminide beta-1,3-N-acetylglucosaminyltransferase: si:dkey-175m17.6 (133491222), b3gnt2a (133506648), 133508871, b3gnt2b (133510052); beta-1,3-N-acetylglucosaminyltransferase 3: 133503367.
- nLc5Cer <=> nLc6Cer. UDP-D-galactose + nLc5Cer <=> UDP + nLc6Cer (R06033, EC 2.4.1.-). Catalysed by beta-1,4-galactosyltransferase 1: 133493033, b4galt1l; beta-1,4-galactosyltransferase 3: b4galt3, si:dkey-199f5.8, 133509909; beta-1,4-galactosyltransferase 4: 133491369.
- IV2Fuc-nLc4Cer <=> III3,IV2Fuc-nLc4Cer. GDP-L-fucose + IV2Fuc-nLc4Cer <=> GDP + III3,IV2Fuc-nLc4Cer (R06095, EC 2.4.1.152). Catalysed by 4-galactosyl-N-acetylglucosaminide 3-alpha-L-fucosyltransferase: 133513682.
- Paragloboside <=> III3Fuc-nLc4Cer. GDP-L-fucose + Paragloboside <=> GDP + III3Fuc-nLc4Cer (R06025, EC 2.4.1.152). Catalysed by 4-galactosyl-N-acetylglucosaminide 3-alpha-L-fucosyltransferase: 133513682.
- Dolichyl diphosphate <=> Dolichyl phosphate. Dolichyl diphosphate + H2O <=> Dolichyl phosphate + Orthophosphate (R01004, EC 3.6.1.43). Catalysed by dolichyldiphosphatase: dolpp1 (133490546).
- Peptide <=> L-Proline. Peptide + H2O <=> L-Proline + Peptide (R00135, EC 3.4.11.5). Catalysed by cytosol aminopeptidase: lap3.
- Pyridoxal <=> Pyridoxal phosphate. Pyridoxal phosphate + H2O <=> Pyridoxal + Orthophosphate (R00173, EC 3.1.3.74). Catalysed by pyridoxal phosphatase: pdxp; pyridoxal phosphate phosphatase PHOSPHO2: phospho2.
- P1,P3-Bis(5'-adenosyl) triphosphate <=> ADP. P1,P3-Bis(5'-adenosyl) triphosphate + H2O <=> ADP + AMP (R00187, EC 3.6.1.29). Catalysed by ectonucleotide pyrophosphatase/phosphodiesterase family member 4: enpp4 (133491451).
- 4-Hydroxy-2-oxoglutarate <=> Glyoxylate. 4-Hydroxy-2-oxoglutarate <=> Pyruvate + Glyoxylate (R00470, EC 4.1.3.16). Catalysed by 4-hydroxy-2-oxoglutarate aldolase: hoga1.
- L-Asparagine <=> L-Aspartate. L-Asparagine + H2O <=> L-Aspartate + Ammonia (R00485, EC 3.5.1.1). Catalysed by L-asparaginase / beta-aspartyl-peptidase: asrgl1 (133509947).
- L-Asparagine <=> L-Aspartate. ATP + L-Aspartate + L-Glutamine + H2O <=> AMP + Diphosphate + L-Asparagine + L-Glutamate (R00578, EC 6.3.5.4). Catalysed by asparagine synthase (glutamine-hydrolysing): asns (133512733).
- ITP <=> IDP. ITP + H2O <=> IDP + Orthophosphate (R00719, EC 3.6.1.5). Catalysed by apyrase: entpd1, entpd3.
- IDP <=> IMP. IDP + H2O <=> IMP + Orthophosphate (R00961, EC 3.6.1.5, 3.6.1.6, 3.6.1.64). Catalysed by apyrase: entpd1, entpd3; ectonucleoside triphosphate diphosphohydrolase 5/6: entpd5b, entpd5a; soluble calcium-activated nucleotidase 1: cant1b, cant1a; ectonucleoside triphosphate diphosphohydrolase 4: entpd4; U8 snoRNA-decapping enzyme: zgc:103759 (133507849).
- ITP <=> IMP. ITP + H2O <=> IMP + Diphosphate (R00720, EC 3.6.1.66). Catalysed by XTP/dITP diphosphohydrolase: itpa.
- ITP <=> IDP. ATP + IDP <=> ADP + ITP (R00722, EC 2.7.4.6). Catalysed by nucleoside-diphosphate kinase: 133495809, nme6, nme7, nme3, 133514402, nme4; adenylate/nucleoside-diphosphate kinase: ak9.
- Ethanol <=> Acetaldehyde. Ethanol + NADP+ <=> Acetaldehyde + NADPH + H+ (R00746, EC 1.1.1.2). Catalysed by alcohol dehydrogenase (NADP+): akr1a1a.
- Ethanol <=> Acetaldehyde. Ethanol + NAD+ <=> Acetaldehyde + NADH + H+ (R00754, EC 1.1.1.1). Catalysed by S-(hydroxymethyl)glutathione dehydrogenase / alcohol dehydrogenase: adh5, 133513056.
- D-Sorbitol <=> D-Fructose. D-Sorbitol + NAD+ <=> D-Fructose + NADH + H+ (R00875, EC 1.1.1.14). Catalysed by L-iditol 2-dehydrogenase: sord.
- P1,P4-Bis(5'-uridyl) tetraphosphate <=> UTP. P1,P4-Bis(5'-uridyl) tetraphosphate + H2O <=> UTP + UMP (R00969, EC 3.6.1.17). Catalysed by bis(5'-nucleosidyl)-tetraphosphatase: nudt2.
- Dolichyl phosphate D-mannose <=> GDP-mannose + Dolichyl phosphate. GDP-mannose + Dolichyl phosphate <=> GDP + Dolichyl phosphate D-mannose (R01009, EC 2.4.1.83). Catalysed by dolichol-phosphate mannosyltransferase: dpm1 (133511247); dolichol phosphate-mannose biosynthesis regulatory protein: dpm2; dolichol-phosphate mannosyltransferase subunit 3: dpm3 (133499833).
- D-Ribose <=> D-Ribose 5-phosphate. ATP + D-Ribose <=> ADP + D-Ribose 5-phosphate (R01051, EC 2.7.1.15). Catalysed by ribokinase: rbks (133512980).
- ADP-ribose <=> D-Ribose 5-phosphate. ADP-ribose + H2O <=> AMP + D-Ribose 5-phosphate (R01054, EC 3.6.1.13, 3.6.1.53). Catalysed by manganese-dependent ADP-ribose/CDP-alcohol diphosphatase: adprm (133495550); ADP-ribose diphosphatase / 8-oxo-dGDP phosphatase / ADP-D-ribose pyrophosphorylase: nudt5 (133493414); ADP-ribose diphosphatase: nudt9 (133514116).
- Histamine <=> L-Histidine. L-Histidine <=> Histamine + CO2 (R01167, EC 4.1.1.22). Catalysed by histidine decarboxylase: hdc (133497487).
- P1,P4-Bis(5'-guanosyl) tetraphosphate <=> GTP. P1,P4-Bis(5'-guanosyl) tetraphosphate + H2O <=> GTP + GMP (R01232, EC 3.6.1.17). Catalysed by bis(5'-nucleosidyl)-tetraphosphatase: nudt2.
- 2-Oxosuccinamate <=> Oxaloacetate. 2-Oxosuccinamate + H2O <=> Oxaloacetate + Ammonia (R00348, EC 3.5.1.3). Catalysed by omega-amidase: nit2.
- Acyl-[acyl-carrier protein] <=> trans-2,3-Dehydroacyl-[acyl-carrier protein]. Acyl-[acyl-carrier protein] + NADP+ <=> trans-2,3-Dehydroacyl-[acyl-carrier protein] + NADPH + H+ (R01404, EC 1.3.1.-). Catalysed by fatty acid synthase, animal type: fasn; mitochondrial enoyl-[acyl-carrier protein] reductase / trans-2-enoyl-CoA reductase: mecr.
- D-Xylose <=> D-Xylonolactone. D-Xylose + NADP+ <=> D-Xylonolactone + NADPH + H+ (R01430, EC 1.1.1.179). Catalysed by dihydrodiol dehydrogenase / D-xylose 1-dehydrogenase (NADP): 133498138, 133498139.
- D-Xylose <=> Xylitol. Xylitol + NADP+ <=> D-Xylose + NADPH + H+ (R01431, EC 1.1.1.21). Catalysed by aldehyde reductase: 133493587.
- Cob(I)alamin <=> Cobamide coenzyme. ATP + Cob(I)alamin <=> Triphosphate + Cobamide coenzyme (R01492, EC 2.5.1.17). Catalysed by cob(I)alamin adenosyltransferase: mmab.
- Deoxycytidine <=> dCMP. dCMP + H2O <=> Deoxycytidine + Orthophosphate (R01664, EC 3.1.3.5, 3.1.3.89). Catalysed by 5'-nucleotidase: nt5c2l1, 133495572, 133496496, nt5c1aa, 133502758, nt5c2b, 133512959; 5'-deoxynucleotidase: hddc2; 5'-nucleotidase: nt5e.
- Deoxycytidine <=> dCMP. ATP + Deoxycytidine <=> ADP + dCMP (R01666, EC 2.7.1.74). Catalysed by deoxycitidine/deoxyadenosine/deoxyguanosine kinase: dck, zgc:110540.
- Pyridoxal <=> 4-Pyridoxate. Pyridoxal + Oxygen + H2O <=> 4-Pyridoxate + Hydrogen peroxide (R01709, EC 1.2.3.1). Catalysed by aldehyde oxidase: aox6.
- Pyridoxal <=> Pyridoxamine. Pyridoxamine + H2O + Oxygen <=> Pyridoxal + Ammonia + Hydrogen peroxide (R01710, EC 1.4.3.5). Catalysed by pyridoxamine 5'-phosphate oxidase: pnpo.
- Pyridoxal <=> Pyridoxine. Pyridoxine + Oxygen <=> Pyridoxal + Hydrogen peroxide (R01711, EC 1.4.3.5). Catalysed by pyridoxamine 5'-phosphate oxidase: pnpo.
- (R)-S-Lactoylglutathione <=> (R)-Lactate. (R)-S-Lactoylglutathione + H2O <=> Glutathione + (R)-Lactate (R01736, EC 3.1.2.6). Catalysed by hydroxyacylglutathione hydrolase: hagh (133514024).
- D-Sorbitol <=> alpha-D-Glucose. D-Sorbitol + NADP+ <=> alpha-D-Glucose + NADPH + H+ (R01787, EC 1.1.1.21). Catalysed by aldehyde reductase: 133493587.
- Sedoheptulose <=> Sedoheptulose 7-phosphate. ATP + Sedoheptulose <=> ADP + Sedoheptulose 7-phosphate (R01844, EC 2.7.1.14). Catalysed by sedoheptulokinase: shpk (133491528).
- D-Glucosamine <=> D-Glucosamine 6-phosphate. ATP + D-Glucosamine <=> ADP + D-Glucosamine 6-phosphate (R01961, EC 2.7.1.1). Catalysed by hexokinase: 133491696, 133497989, hk2, 133506548.
- Histamine <=> Imidazole-4-acetaldehyde. Histamine + Oxygen + H2O <=> Imidazole-4-acetaldehyde + Ammonia + Hydrogen peroxide (R02150, EC 1.4.3.22). Catalysed by diamine oxidase: aoc1.
- Imidazole-4-acetaldehyde <=> Imidazole-4-acetate. Imidazole-4-acetaldehyde + NAD+ + H2O <=> Imidazole-4-acetate + NADH + H+ (R04065, EC 1.2.1.3). Catalysed by aldehyde dehydrogenase (NAD+): aldh3a2b, 133501484, 133501485, 133504480, aldh16a1; aldehyde dehydrogenase family 9 member A1: aldh9a1a.1, aldh9a1b; aldehyde dehydrogenase family 7 member A1: aldh7a1.
- Histamine <=> N-Methylhistamine. S-Adenosyl-L-methionine + Histamine <=> S-Adenosyl-L-homocysteine + N-Methylhistamine (R02155, EC 2.1.1.8). Catalysed by histamine N-methyltransferase: 133512671.
